One subsystem of Path2Models BMID000000141174, a genome-scale metabolic model of Neorickettsia sennetsu (strain Miyayama): 2 reactions and 1 gene.
The model assigns no subsystems; reactions are grouped by the KEGG pathway of their KEGG reaction, so a group may be only a fragment of its pathway. Arrows are two-way because the pipeline did not curate directions.

reaction | equation | compartment | EC | gene rule | PMID
UDP-N-acetylmuramate:NADP+ oxidoreductase | H(+) + NADH(2-) + UDP-N-acetyl-3-O-(1-carboxylatovinyl)-alpha-D-glucosamine ⇌ UDP-N-acetyl-alpha-D-muramate + NAD(+) | intracellular | 1.1.1.158 | NSE_0590 | -
UDP-N-acetylmuramate:NADP+ oxidoreductase | H(+) + UDP-N-acetyl-3-O-(1-carboxylatovinyl)-alpha-D-glucosamine + NADPH ⇌ NADP(+) + UDP-N-acetyl-alpha-D-muramate | intracellular | 1.1.1.158 | NSE_0590 | -

Subsystem: Amino sugar and nucleotide sugar metabolism